flh2_transposed_filled_constrained (YahyaFarooqi/AntiGEM): Alternate Carbon Metabolism
Organism: Bacillus subtilis subsp. subtilis str. 168
5 reactions and 4 genes.
The model file names no subsystems; reactions are grouped by the subsystem or pathway that their identifiers have in BiGG, VMH, KEGG or MetaCyc, so a group may be only a fragment of its pathway.

reaction | equation | compartment | EC | gene rule | PMID
Phosphopentomutase | Alpha-D-Ribose 1-phosphate <-> Alpha-D-Ribose 5-phosphate | cytosol | 5.4.2.7, 5.4.2.2 | deoB [BSU23500] | -
Phosphopentomutase 2 (deoxyribose) | 2-Deoxy-D-ribose 1-phosphate <-> 2-Deoxy-D-ribose 5-phosphate | cytosol | 5.4.2.7 | deoB [BSU23500] | -
Deoxyribose-phosphate aldolase | 2-Deoxy-D-ribose 5-phosphate <-> Acetaldehyde + Glyceraldehyde 3-phosphate | cytosol | 4.1.2.4 | deoC [BSU39420] | -
Fructose-1-phosphate kinase | ATP + D-Fructose 1-phosphate -> ADP + D-Fructose 1,6-bisphosphate + H+ | cytosol | 2.7.1.56 | fruK [BSU14390] | -
Phosphoglucomutase | D-Glucose 1-phosphate <-> D-Glucose 6-phosphate | cytosol | 5.4.2.2, 5.4.2.8, 5.4.2.5 | glmM [BSU01770] | -

Genes: deoC, deoB, fruK, glmM